Biosynthesis of cofactors - Dickeya dianthicola (part 2 of 2)
KEGG pathway ddq01240
Organism: Dickeya dianthicola (Prokaryotes > Bacteria > Enterobacteria > Dickeya)
The steps and any description are KEGG's general ones. This genome's genes are matched to them by orthology.

## Ubiquinone biosynthesis, O2-independent, prokaryotes, chorismate (+ polyprenyl-PP) => ubiquinol (module M00989, complete in this genome)
Step 6: 2-Polyprenyl-6-methoxyphenol => 2-Methoxy-6-all-trans-polyprenyl-1,4-benzoquinol. 2-Polyprenyl-6-methoxyphenol + Prephenate + Acceptor <=> 2-Methoxy-6-all-trans-polyprenyl-1,4-benzoquinol + Phenylpyruvate + CO2 + Reduced acceptor (R13440, EC 1.97.1.15). Catalysed by 2-(all-trans-polyprenyl)phenol 6-hydroxylase (prephenate) UbiU: DDI_0462; 2-(all-trans-polyprenyl)phenol 6-hydroxylase (prephenate) UbiV: DDI_0461.
Step 7: 2-Methoxy-6-all-trans-polyprenyl-1,4-benzoquinol => 5-Methoxy-2-methyl-3-(all-trans-polyprenyl)benzene-1,4-diol. Reaction R09737 (DDI_4509), as in step 7 of module M00117.
Step 8: 5-Methoxy-2-methyl-3-(all-trans-polyprenyl)benzene-1,4-diol => 3-Demethylubiquinol. 5-Methoxy-2-methyl-3-(all-trans-polyprenyl)benzene-1,4-diol + Prephenate + Acceptor <=> 3-Demethylubiquinol + Phenylpyruvate + CO2 + Reduced acceptor (R13441, EC 1.97.1.15). Catalysed by 2-(all-trans-polyprenyl)phenol 6-hydroxylase (prephenate) UbiU: DDI_0462; 2-(all-trans-polyprenyl)phenol 6-hydroxylase (prephenate) UbiV: DDI_0461.
Step 9: 3-Demethylubiquinol => Ubiquinol. Reaction R12657 (DDI_0943), as in step 9 of module M00117.

## Pyridoxal phosphate biosynthesis, erythrose-4P => pyridoxal-P (module M00124, complete in this genome)
Step 1: D-Erythrose 4-phosphate <=> 4-Phospho-D-erythronate. D-Erythrose 4-phosphate + NAD+ + H2O <=> 4-Phospho-D-erythronate + NADH + H+ (R01825, EC 1.2.1.72). Catalysed by D-erythrose 4-phosphate dehydrogenase: DDI_3655.
Step 2: 4-Phospho-D-erythronate <=> 2-Oxo-3-hydroxy-4-phosphobutanoate. 4-Phospho-D-erythronate + NAD+ <=> 2-Oxo-3-hydroxy-4-phosphobutanoate + NADH + H+ (R04210, EC 1.1.1.290). Catalysed by erythronate-4-phosphate dehydrogenase: DDI_2743.
Step 3: 2-Oxo-3-hydroxy-4-phosphobutanoate <=> O-Phospho-4-hydroxy-L-threonine. O-Phospho-4-hydroxy-L-threonine + 2-Oxoglutarate <=> 2-Oxo-3-hydroxy-4-phosphobutanoate + L-Glutamate (R05085, EC 2.6.1.52). Catalysed by phosphoserine aminotransferase: DDI_1718, DDI_4329.
Step 4: O-Phospho-4-hydroxy-L-threonine => 2-Amino-3-oxo-4-phosphonooxybutyrate. O-Phospho-4-hydroxy-L-threonine + NAD+ <=> 2-Amino-3-oxo-4-phosphonooxybutyrate + NADH + H+ (R05681, EC 1.1.1.262). Catalysed by 4-hydroxythreonine-4-phosphate dehydrogenase: DDI_3595.
Step 5: 2-Amino-3-oxo-4-phosphonooxybutyrate => 3-Amino-2-oxopropyl phosphate. 2-Amino-3-oxo-4-phosphonooxybutyrate <=> 3-Amino-2-oxopropyl phosphate + CO2 (R07406, EC 1.1.1.262). Catalysed by 4-hydroxythreonine-4-phosphate dehydrogenase: DDI_3595.
Step 6: 3-Amino-2-oxopropyl phosphate => Pyridoxine phosphate. 3-Amino-2-oxopropyl phosphate + 1-Deoxy-D-xylulose 5-phosphate <=> Pyridoxine phosphate + Orthophosphate + 2 H2O (R05838, EC 2.6.99.2). Catalysed by pyridoxine 5-phosphate synthase: DDI_3041.
Step 7: Pyridoxine phosphate => Pyridoxal phosphate. Pyridoxine phosphate + Oxygen <=> Hydrogen peroxide + Pyridoxal phosphate (R00278, EC 1.4.3.5). Catalysed by pyridoxamine 5'-phosphate oxidase: DDI_2382.

## De novo pyrimidine biosynthesis, glutamine (+ PRPP) => UMP (module M00051, complete in this genome)
Step 1: L-Glutamine => Carbamoyl phosphate. 2 ATP + L-Glutamine + HCO3- + H2O <=> 2 ADP + Orthophosphate + L-Glutamate + Carbamoyl phosphate (R00575, EC 6.3.5.5). Catalysed by carbamoyl-phosphate synthase large subunit: DDI_3604; carbamoyl-phosphate synthase small subunit: DDI_3605.
Step 2: Carbamoyl phosphate => N-Carbamoyl-L-aspartate. Carbamoyl phosphate + L-Aspartate <=> Orthophosphate + N-Carbamoyl-L-aspartate (R01397, EC 2.1.3.2). Catalysed by aspartate carbamoyltransferase catalytic subunit: DDI_0150; aspartate carbamoyltransferase regulatory subunit: DDI_0149.
Step 3: N-Carbamoyl-L-aspartate => (S)-Dihydroorotate. (S)-Dihydroorotate + H2O <=> N-Carbamoyl-L-aspartate (R01993, EC 3.5.2.3). Catalysed by dihydroorotase: DDI_2512.
Step 4: (S)-Dihydroorotate => Orotate. (S)-Dihydroorotate + Quinone <=> Orotate + Hydroquinone (R01868, EC 1.3.5.2). Catalysed by dihydroorotate dehydrogenase: DDI_2442.
Step 5: Orotate + 5-Phospho-alpha-D-ribose 1-diphosphate => Orotidine 5'-phosphate. Orotidine 5'-phosphate + Diphosphate <=> Orotate + 5-Phospho-alpha-D-ribose 1-diphosphate (R01870, EC 2.4.2.10). Catalysed by orotate phosphoribosyltransferase: DDI_4470.
Step 6: Orotidine 5'-phosphate => UMP. Orotidine 5'-phosphate <=> UMP + CO2 (R00965, EC 4.1.1.23). Catalysed by orotidine-5'-phosphate decarboxylase: DDI_2371.

## Pyrimidine ribonucleotide biosynthesis, UMP => UDP/UTP,CDP/CTP (module M00052, complete in this genome)
Step 1: UMP <=> UDP. ATP + UMP <=> ADP + UDP (R00158, EC 2.7.4.22). Catalysed by uridylate kinase: DDI_0776.
Step 2: UDP <=> UTP. ATP + UDP <=> ADP + UTP (R00156, EC 2.7.4.6). Catalysed by nucleoside-diphosphate kinase: DDI_2987.
Step 3: UTP => CTP. ATP + UTP + Ammonia <=> ADP + Orthophosphate + CTP (R00571, EC 6.3.4.2). Catalysed by CTP synthase: DDI_3289. Alternatively: ATP + UTP + L-Glutamine + H2O <=> ADP + Orthophosphate + CTP + L-Glutamate (R00573, EC 6.3.4.2). Catalysed by CTP synthase: DDI_3289.
Step 4: CTP <=> CDP. ATP + CDP <=> ADP + CTP (R00570, EC 2.7.4.6). Catalysed by nucleoside-diphosphate kinase: DDI_2987.

## NAD biosynthesis, aspartate => quinolinate => NAD (module M00115, complete in this genome)
Step 1: L-Aspartate => Iminoaspartate. L-Aspartate + Oxygen <=> Iminoaspartate + Hydrogen peroxide (R00481, EC 1.4.3.16). Catalysed by L-aspartate oxidase: DDI_3051.
Step 2: Iminoaspartate => Quinolinate. Quinolinate + 2 H2O + Orthophosphate <=> Iminoaspartate + Glycerone phosphate (R04292, EC 2.5.1.72). Catalysed by quinolinate synthase: DDI_1076.
Step 3: Quinolinate => Nicotinate D-ribonucleotide. Nicotinate D-ribonucleotide + Diphosphate + CO2 <=> Quinolinate + 5-Phospho-alpha-D-ribose 1-diphosphate (R03348, EC 2.4.2.19). Catalysed by nicotinate-nucleotide pyrophosphorylase (carboxylating): DDI_3534.
Step 4: Nicotinate D-ribonucleotide => Deamino-NAD+. ATP + Nicotinate D-ribonucleotide <=> Diphosphate + Deamino-NAD+ (R03005, EC 2.7.7.18). Catalysed by nicotinate-nucleotide adenylyltransferase: DDI_1007.
Step 5: Deamino-NAD+ => NAD+. ATP + Deamino-NAD+ + Ammonia <=> AMP + Diphosphate + NAD+ (R00189, EC 6.3.1.5). Catalysed by NAD+ synthase: DDI_2114.

## Coenzyme A biosynthesis, pantothenate => CoA (module M00120, complete in this genome)
Step 1: Pantothenate => D-4'-Phosphopantothenate. ATP + Pantothenate <=> ADP + D-4'-Phosphopantothenate (R03018, EC 2.7.1.33). Catalysed by type I pantothenate kinase: DDI_4534.
Step 2: D-4'-Phosphopantothenate => (R)-4'-Phosphopantothenoyl-L-cysteine. CTP + D-4'-Phosphopantothenate + L-Cysteine <=> CMP + Diphosphate + (R)-4'-Phosphopantothenoyl-L-cysteine (R04231, EC 6.3.2.5). Catalysed by phosphopantothenoylcysteine decarboxylase / phosphopantothenate---cysteine ligase: DDI_4473.
Step 3: (R)-4'-Phosphopantothenoyl-L-cysteine => Pantetheine 4'-phosphate. (R)-4'-Phosphopantothenoyl-L-cysteine <=> Pantetheine 4'-phosphate + CO2 (R03269, EC 4.1.1.36). Catalysed by phosphopantothenoylcysteine decarboxylase / phosphopantothenate---cysteine ligase: DDI_4473.
Step 4: Pantetheine 4'-phosphate => Dephospho-CoA. ATP + Pantetheine 4'-phosphate <=> Diphosphate + Dephospho-CoA (R03035, EC 2.7.7.3). Catalysed by pantetheine-phosphate adenylyltransferase: DDI_4478.
Step 5: Dephospho-CoA => CoA. ATP + Dephospho-CoA <=> ADP + CoA (R00130, EC 2.7.1.24). Catalysed by dephospho-CoA kinase: DDI_3539.

## Molybdenum cofactor biosynthesis, GTP => molybdenum cofactor (module M00880, complete in this genome)
Step 1: GTP => (8S)-3',8-Cyclo-7,8-dihydroguanosine 5'-triphosphate. GTP + S-Adenosyl-L-methionine + Reduced acceptor <=> (8S)-3',8-Cyclo-7,8-dihydroguanosine 5'-triphosphate + 5'-Deoxyadenosine + L-Methionine + Acceptor (R09394, EC 4.1.99.22). Catalysed by GTP 3',8-cyclase: DDI_1500.
Step 2: (8S)-3',8-Cyclo-7,8-dihydroguanosine 5'-triphosphate => Precursor Z. (8S)-3',8-Cyclo-7,8-dihydroguanosine 5'-triphosphate + H2O <=> Precursor Z + Diphosphate (R11372, EC 4.6.1.17). Catalysed by cyclic pyranopterin monophosphate synthase: DDI_1502.
Step 3: Precursor Z => Molybdopterin. Precursor Z + 2 Thiocarboxy-[sulfur-carrier protein] <=> Molybdopterin + 2 Sulfur-carrier protein (R09395, EC 2.8.1.12). Catalysed by molybdopterin synthase catalytic subunit: DDI_1504.
Step 4: Molybdopterin => Adenylated molybdopterin. ATP + Molybdopterin <=> Diphosphate + Adenylated molybdopterin (R09726, EC 2.7.7.75). Catalysed by molybdopterin adenylyltransferase: DDI_1501; molybdopterin adenylyltransferase: DDI_3624.
Step 5: Adenylated molybdopterin => Molybdoenzyme molybdenum cofactor. Adenylated molybdopterin + Molybdate <=> Molybdoenzyme molybdenum cofactor + AMP + H2O (R09735, EC 2.10.1.1). Catalysed by molybdopterin molybdotransferase: DDI_1482.

## Adenine ribonucleotide biosynthesis, IMP => ADP,ATP (module M00049, complete in this genome)
Step 1: IMP => N6-(1,2-Dicarboxyethyl)-AMP. GTP + IMP + L-Aspartate <=> GDP + Orthophosphate + N6-(1,2-Dicarboxyethyl)-AMP (R01135, EC 6.3.4.4). Catalysed by adenylosuccinate synthase: DDI_3673.
Step 2: N6-(1,2-Dicarboxyethyl)-AMP => AMP. N6-(1,2-Dicarboxyethyl)-AMP <=> Fumarate + AMP (R01083, EC 4.3.2.2). Catalysed by adenylosuccinate lyase: DDI_2137, DDI_3989.
Step 3: AMP => ADP. ATP + AMP <=> 2 ADP (R00127, EC 2.7.4.3). Catalysed by adenylate kinase: DDI_0925.
Step 4: ADP => ATP. ATP + NDP <=> ADP + Nucleoside triphosphate (R00331, EC 2.7.4.6). Catalysed by nucleoside-diphosphate kinase: DDI_2987.

## Pantothenate biosynthesis, valine/L-aspartate => pantothenate (module M00119, complete in this genome)
Step 1: L-Valine <=> 3-Methyl-2-oxobutanoic acid. L-Valine + 2-Oxoglutarate <=> 3-Methyl-2-oxobutanoic acid + L-Glutamate (R01214, EC 2.6.1.42). Catalysed by branched-chain amino acid aminotransferase: DDI_4025.
Step 2: 3-Methyl-2-oxobutanoic acid => 2-Dehydropantoate. 5,10-Methylenetetrahydrofolate + 3-Methyl-2-oxobutanoic acid + H2O <=> Tetrahydrofolate + 2-Dehydropantoate (R01226, EC 2.1.2.11). Catalysed by 3-methyl-2-oxobutanoate hydroxymethyltransferase: DDI_3094.
Step 3: 2-Dehydropantoate => (R)-Pantoate. Reaction R02472. No gene is listed for this step.
Step 4: New starting compound: L-Aspartate => beta-Alanine. L-Aspartate <=> beta-Alanine + CO2 (R00489, EC 4.1.1.11). Catalysed by aspartate 1-decarboxylase: DDI_3096.
Step 5: (R)-Pantoate + beta-Alanine => Pantothenate. ATP + (R)-Pantoate + beta-Alanine <=> AMP + Diphosphate + Pantothenate (R02473, EC 6.3.2.1). Catalysed by pantoate--beta-alanine ligase: DDI_3095.

## Biotin biosynthesis, pimeloyl-ACP/CoA => biotin (module M00123, complete in this genome)
Step 1: Pimeloyl-[acyl-carrier protein] => 8-Amino-7-oxononanoate. Pimeloyl-[acyl-carrier protein] + L-Alanine <=> 8-Amino-7-oxononanoate + Acyl-carrier protein + CO2 (R10124, EC 2.3.1.47). Catalysed by 8-amino-7-oxononanoate synthase: DDI_1492.
Step 2: New starting compound: Pimeloyl-CoA => 8-Amino-7-oxononanoate. Pimeloyl-CoA + L-Alanine <=> 8-Amino-7-oxononanoate + CoA + CO2 (R03210, EC 2.3.1.47). Catalysed by 8-amino-7-oxononanoate synthase: DDI_1492.
Step 3: 8-Amino-7-oxononanoate => 7,8-Diaminononanoate. S-Adenosyl-L-methionine + 8-Amino-7-oxononanoate <=> S-Adenosyl-4-methylthio-2-oxobutanoate + 7,8-Diaminononanoate (R03231, EC 2.6.1.62). Catalysed by adenosylmethionine---8-amino-7-oxononanoate aminotransferase: DDI_1490.
Step 4: 7,8-Diaminononanoate => Dethiobiotin. Reaction R03182. No gene is listed for this step.
Step 5: Dethiobiotin => Biotin. Dethiobiotin + Sulfur donor + 2 S-Adenosyl-L-methionine + 2 e- + 2 H+ <=> Biotin + 2 L-Methionine + 2 5'-Deoxyadenosine (R01078, EC 2.8.1.6). Catalysed by biotin synthase: DDI_1491.

## Lipoic acid biosynthesis, plants and bacteria, octanoyl-ACP => dihydrolipoyl-E2/H (module M00881, complete in this genome)
Step 1: Octanoyl-[acp] => [Lipoyl-carrier protein E2]-N6-octanoyl-L-lysine. Octanoyl-[acp] + Lipoyl-carrier protein E2 <=> [Lipoyl-carrier protein E2]-N6-octanoyl-L-lysine + Acyl-carrier protein (R12427, EC 2.3.1.181). Catalysed by lipoyl(octanoyl) transferase: DDI_0999.
Step 2: [Lipoyl-carrier protein E2]-N6-octanoyl-L-lysine => Enzyme N6-(dihydrolipoyl)lysine. [Lipoyl-carrier protein E2]-N6-octanoyl-L-lysine + [Fe-S] cluster scaffold protein carrying a [4Fe-4S]2+ cluster + 2 S-Adenosyl-L-methionine + 2 Reduced [2Fe-2S] ferredoxin + 8 H+ <=> Enzyme N6-(dihydrolipoyl)lysine + [Fe-S] cluster scaffold protein + 2 Hydrogen sulfide + 4 Fe2+ + 2 L-Methionine + 2 5'-Deoxyadenosine + 2 Oxidized [2Fe-2S] ferredoxin (R12423, EC 2.8.1.8). Catalysed by lipoyl synthase: DDI_0998.
Step 3: From the substrate of step 1: Octanoyl-[acp] => [Glycine cleavage system H]-N6-octanoyl-L-lysine. Octanoyl-[acp] + Glycine cleavage system H <=> [Glycine cleavage system H]-N6-octanoyl-L-lysine + Acyl-carrier protein (R12428, EC 2.3.1.181). Catalysed by lipoyl(octanoyl) transferase: DDI_0999.
Step 4: [Glycine cleavage system H]-N6-octanoyl-L-lysine => Dihydrolipoylprotein. [Glycine cleavage system H]-N6-octanoyl-L-lysine + [Fe-S] cluster scaffold protein carrying a [4Fe-4S]2+ cluster + 2 S-Adenosyl-L-methionine + 2 Reduced [2Fe-2S] ferredoxin + 8 H+ <=> Dihydrolipoylprotein + [Fe-S] cluster scaffold protein + 2 Hydrogen sulfide + 4 Fe2+ + 2 L-Methionine + 2 5'-Deoxyadenosine + 2 Oxidized [2Fe-2S] ferredoxin (R12424, EC 2.8.1.8). Catalysed by lipoyl synthase: DDI_0998.

## Glutathione biosynthesis, glutamate => glutathione (module M00118, complete in this genome)
Step 1: L-Glutamate => gamma-L-Glutamyl-L-cysteine. ATP + L-Glutamate + L-Cysteine <=> ADP + Orthophosphate + gamma-L-Glutamyl-L-cysteine (R00894, EC 6.3.2.2). Catalysed by glutamate---cysteine ligase: DDI_3140.
Step 2: gamma-L-Glutamyl-L-cysteine => Glutathione. ATP + gamma-L-Glutamyl-L-cysteine + Glycine <=> ADP + Orthophosphate + Glutathione (R00497, EC 6.3.2.3). Catalysed by glutathione synthase: DDI_3668.

## C1-unit interconversion, prokaryotes (module M00140, partly present)
Step 1: Tetrahydrofolate => 5,10-Methylenetetrahydrofolate. 5,10-Methylenetetrahydrofolate + Glycine + H2O <=> Tetrahydrofolate + L-Serine (R00945, EC 2.1.2.1). Catalysed by glycine hydroxymethyltransferase: DDI_3009.
Step 2: 5,10-Methylenetetrahydrofolate <=> 5,10-Methenyltetrahydrofolate. 5,10-Methylenetetrahydrofolate + NADP+ <=> 5,10-Methenyltetrahydrofolate + NADPH (R01220, EC 1.5.1.5). Catalysed by methylenetetrahydrofolate dehydrogenase (NADP+) / methenyltetrahydrofolate cyclohydrolase: DDI_2868.
Step 3: 5,10-Methenyltetrahydrofolate <=> 10-Formyltetrahydrofolate. 5,10-Methenyltetrahydrofolate + H2O <=> 10-Formyltetrahydrofolate + H+ (R01655, EC 3.5.4.9). Catalysed by methylenetetrahydrofolate dehydrogenase (NADP+) / methenyltetrahydrofolate cyclohydrolase: DDI_2868.
Step 4: 10-Formyltetrahydrofolate => Tetrahydrofolate. Reaction R00943. No gene is listed for this step.

## Further reactions
- Cob(II)yrinate a,c diamide => Adenosyl cobyrinate a,c diamide. 2 ATP + 2 Cob(II)yrinate a,c diamide + [Reduced NADPH---hemoprotein reductase] <=> 2 Triphosphate + 2 Adenosyl cobyrinate a,c diamide + [Oxidized NADPH---hemoprotein reductase] (R12184, EC 2.5.1.17). Catalysed by cob(I)alamin adenosyltransferase: DDI_1922.
- Coproporphyrin III => Fe-coproporphyrin III. Fe-coproporphyrin III + 2 H+ <=> Coproporphyrin III + Fe2+ (R11329, EC 4.99.1.9). Catalysed by protoporphyrin/coproporphyrin ferrochelatase: DDI_0926.
- D-Fructose 6-phosphate => D-Mannose 6-phosphate. D-Mannose 6-phosphate <=> D-Fructose 6-phosphate (R00772, EC 5.3.1.8). Catalysed by mannose-6-phosphate isomerase: DDI_1955.
- D-Glucose 1-phosphate => UDP-glucose. UTP + D-Glucose 1-phosphate <=> Diphosphate + UDP-glucose (R00289, EC 2.7.7.9). Catalysed by UTP--glucose-1-phosphate uridylyltransferase: DDI_1128, DDI_1886.
- UDP-glucose => UDP-glucuronate. UDP-glucose + H2O + 2 NAD+ <=> UDP-glucuronate + 2 NADH + 2 H+ (R00286, EC 1.1.1.22). Catalysed by UDPglucose 6-dehydrogenase: DDI_1127.
- Thiamin monophosphate => Thiamine. Thiamin monophosphate + H2O <=> Thiamine + Orthophosphate (R02135, EC 3.1.3.1). Catalysed by alkaline phosphatase: DDI_4064.
- Chorismate => 4-Amino-4-deoxychorismate. Chorismate + L-Glutamine <=> 4-Amino-4-deoxychorismate + L-Glutamate (R01716, EC 2.6.1.85). Catalysed by para-aminobenzoate synthetase component II: DDI_3884; para-aminobenzoate synthetase component I: DDI_2082.
- 4-Amino-4-deoxychorismate => 4-Aminobenzoate. 4-Amino-4-deoxychorismate <=> 4-Aminobenzoate + Pyruvate (R05553, EC 4.1.3.38). Catalysed by 4-amino-4-deoxychorismate lyase: DDI_2498.
- Phylloquinone => Phylloquinol. Phylloquinone + NADH + H+ <=> Phylloquinol + NAD+ (R03816, EC 1.6.5.2). Catalysed by NAD(P)H dehydrogenase (quinone): DDI_1478; NAD(P)H dehydrogenase (quinone): DDI_1986.
- Heme => Heme O. Heme + H2O + trans,trans-Farnesyl diphosphate <=> Heme O + Diphosphate (R07411, EC 2.5.1.141). Catalysed by heme o synthase: DDI_0880.
- GTP => 7,8-Dihydroneopterin 3'-triphosphate. GTP + H2O <=> 7,8-Dihydroneopterin 3'-triphosphate + Formate (R00424, EC 3.5.4.16). Catalysed by GTP cyclohydrolase IA: DDI_1651.
- 7,8-Dihydroneopterin 3'-triphosphate => 6-Pyruvoyltetrahydropterin. 7,8-Dihydroneopterin 3'-triphosphate <=> 6-Pyruvoyltetrahydropterin + Triphosphate (R04286, EC 4.2.3.12). Catalysed by 6-pyruvoyltetrahydropterin/6-carboxytetrahydropterin synthase: DDI_3281.
- 4-Methyl-5-(2-phosphooxyethyl)thiazole + 4-Amino-5-hydroxymethyl-2-methylpyrimidine diphosphate => Thiamin monophosphate. 4-Amino-5-hydroxymethyl-2-methylpyrimidine diphosphate + 4-Methyl-5-(2-phosphooxyethyl)thiazole <=> Diphosphate + Thiamin monophosphate (R03223, EC 2.5.1.3). Catalysed by thiamine-phosphate pyrophosphorylase: DDI_4557.
- Menaquinone => Menaquinol. Menaquinone + H+ + NADH <=> Menaquinol + NAD+ (R02964, EC 1.6.5.2). Catalysed by NAD(P)H dehydrogenase (quinone): DDI_1478; NAD(P)H dehydrogenase (quinone): DDI_1986.
- NAD+ => NADP+. ATP + NAD+ <=> ADP + NADP+ (R00104, EC 2.7.1.23). Catalysed by NAD+ kinase: DDI_0613.
- Dihydrofolate <=> Folate. Dihydrofolate + NAD+ <=> Folate + NADH + H+ (R02235, EC 1.5.1.3). Catalysed by dihydrofolate reductase: DDI_3600.
- Folate => Tetrahydrofolate. Tetrahydrofolate + 2 NAD+ <=> Folate + 2 NADH + 2 H+ (R00937, EC 1.5.1.3). Catalysed by dihydrofolate reductase: DDI_3600.
- Tetrahydrofolate <=> THF-L-glutamate. ATP + Tetrahydrofolate + L-Glutamate <=> ADP + Orthophosphate + THF-L-glutamate (R00942, EC 6.3.2.17). Catalysed by dihydrofolate synthase / folylpolyglutamate synthase: DDI_2737.
- Folate => Tetrahydrofolate. Tetrahydrofolate + 2 NADP+ <=> Folate + 2 NADPH + 2 H+ (R00940, EC 1.5.1.3). Catalysed by dihydrofolate reductase: DDI_3600.
- Dihydrofolate <=> Folate. Dihydrofolate + NADP+ <=> Folate + NADPH + H+ (R02236, EC 1.5.1.3). Catalysed by dihydrofolate reductase: DDI_3600.
- UDP-glucuronate <=> UDP-D-galacturonate (R01385, EC 5.1.3.6). Catalysed by UDP-glucuronate 4-epimerase: DDI_1126.
- 4-Amino-5-hydroxymethyl-2-methylpyrimidine => 4-Amino-2-methyl-5-(phosphooxymethyl)pyrimidine. ATP + 4-Amino-5-hydroxymethyl-2-methylpyrimidine <=> ADP + 4-Amino-2-methyl-5-(phosphooxymethyl)pyrimidine (R03471, EC 2.7.1.49). Catalysed by hydroxymethylpyrimidine/phosphomethylpyrimidine kinase: DDI_2926.
- Enzyme N6-(dihydrolipoyl)lysine <=> Enzyme N6-(lipoyl)lysine. Enzyme N6-(dihydrolipoyl)lysine + NAD+ <=> Enzyme N6-(lipoyl)lysine + NADH + H+ (R07618, EC 1.8.1.4). Catalysed by dihydrolipoyl dehydrogenase: DDI_3524.
- Pyridoxal <=> Pyridoxal phosphate. ATP + Pyridoxal <=> ADP + Pyridoxal phosphate (R00174, EC 2.7.1.35). Catalysed by pyridoxine kinase: DDI_2380.
- L-Methionine => S-Adenosyl-L-methionine. Orthophosphate + Diphosphate + S-Adenosyl-L-methionine <=> ATP + L-Methionine + H2O (R00177, EC 2.5.1.6). Catalysed by S-adenosylmethionine synthetase: DDI_3664.
- Nicotinamide => Nicotinate. Nicotinamide + H2O <=> Nicotinate + Ammonia (R01268, EC 3.5.1.19). Catalysed by nicotinamidase/pyrazinamidase: DDI_1872.
- Nicotinate => Nicotinate D-ribonucleotide. Nicotinate D-ribonucleotide + Diphosphate + ADP + Orthophosphate <=> Nicotinate + 5-Phospho-alpha-D-ribose 1-diphosphate + ATP + H2O + H+ (R01724, EC 6.3.4.21). Catalysed by nicotinate phosphoribosyltransferase: DDI_2451.
- Cob(I)alamin => Cobamide coenzyme. ATP + Cob(I)alamin <=> Triphosphate + Cobamide coenzyme (R01492, EC 2.5.1.17). Catalysed by cob(I)alamin adenosyltransferase: DDI_1922.
- Pyridoxine <=> Pyridoxine phosphate. ATP + Pyridoxine <=> ADP + Pyridoxine phosphate (R01909, EC 2.7.1.35). Catalysed by pyridoxine kinase: DDI_2380.
- 3-(4-Hydroxyphenyl)pyruvate => Homogentisate. 3-(4-Hydroxyphenyl)pyruvate + Oxygen <=> Homogentisate + CO2 (R02521, EC 1.13.11.27). Catalysed by 4-hydroxyphenylpyruvate dioxygenase: DDI_4297.
- 7,8-Dihydrobiopterin => Tetrahydrobiopterin. Tetrahydrobiopterin + NADP+ <=> 7,8-Dihydrobiopterin + NADPH + H+ (R11765, EC 1.5.1.3). Catalysed by dihydrofolate reductase: DDI_3600.
- THF-polyglutamate <=> THF-polyglutamate. ATP + THF-polyglutamate(n) + L-Glutamate <=> ADP + Orthophosphate + THF-polyglutamate(n+1) (R04241, EC 6.3.2.17). Catalysed by dihydrofolate synthase / folylpolyglutamate synthase: DDI_2737.

## Other genes on the map
- DDI_0464: 2-(all-trans-polyprenyl)phenol 6-hydroxylase (prephenate) accessory factor UbiT [K24843]

## Modules complete in this genome
- Riboflavin biosynthesis, plants and bacteria, GTP => riboflavin/FMN/FAD (M00125)
- Tetrahydrofolate biosynthesis, GTP => THF (M00126)
- Thiamine biosynthesis, prokaryotes, AIR (+ DXP/tyrosine) => TMP/TPP (M00127)
- Adenine ribonucleotide biosynthesis, IMP => ADP,ATP (M00049)
- De novo pyrimidine biosynthesis, glutamine (+ PRPP) => UMP (M00051)
- Pyrimidine ribonucleotide biosynthesis, UMP => UDP/UTP,CDP/CTP (M00052)
- NAD biosynthesis, aspartate => quinolinate => NAD (M00115)
- Menaquinone biosynthesis, chorismate (+ polyprenyl-PP) => menaquinol (M00116)
- Ubiquinone biosynthesis, prokaryotes, chorismate (+ polyprenyl-PP) => ubiquinol (M00117)
- Glutathione biosynthesis, glutamate => glutathione (M00118)
- Pantothenate biosynthesis, valine/L-aspartate => pantothenate (M00119)
- Coenzyme A biosynthesis, pantothenate => CoA (M00120)
- Heme biosynthesis, plants and bacteria, glutamate => heme (M00121)
- Biotin biosynthesis, pimeloyl-ACP/CoA => biotin (M00123)
- Pyridoxal phosphate biosynthesis, erythrose-4P => pyridoxal-P (M00124)
- Pimeloyl-ACP biosynthesis, BioC-BioH pathway, malonyl-ACP => pimeloyl-ACP (M00572)
- Siroheme biosynthesis, glutamyl-tRNA => siroheme (M00846)
- Lipoic acid biosynthesis, plants and bacteria, octanoyl-ACP => dihydrolipoyl-E2/H (M00881)
- Molybdenum cofactor biosynthesis, GTP => molybdenum cofactor (M00880)
- Ubiquinone biosynthesis, O2-independent, prokaryotes, chorismate (+ polyprenyl-PP) => ubiquinol (M00989)
